One subsystem of KBase model GCF_000026505.1, a genome-scale metabolic model of Lacticaseibacillus rhamnosus GG: 7 reactions and 5 genes.
The model file names no subsystems; reactions are grouped by the subsystem or pathway that their identifiers have in BiGG, VMH, KEGG or MetaCyc, so a group may be only a fragment of its pathway.

1. Lactose galactohydrolase, EC 3.2.1.108, 3.2.1.23
   H2O + LACT ⇌ D-Glucose + Galactose  (cytosol)
   Genes: LGG_RS01605
   KEGG R06114

2. Maltodextrin glucosidase (maltopentaose)
   H2O + Maltopentaose ⇌ D-Glucose + Maltotetraose  (cytosol)
   Genes: LGG_RS12890

3. Maltodextrin glucosidase (maltohexaose)
   H2O + Maltohexaose ⇌ D-Glucose + Maltopentaose  (cytosol)
   Genes: LGG_RS12890

4. Maltodextrin glucosidase (maltotetraose)
   H2O + Maltotetraose ⇌ D-Glucose + Amylotriose  (cytosol)
   Genes: LGG_RS12890

5. Maltodextrin glucosidase (maltoheptaose)
   H2O + Maltoheptaose ⇌ D-Glucose + Maltohexaose  (cytosol)
   Genes: LGG_RS12890

6. D-Mannitol-1-phosphate:NAD+ 5-oxidoreductase, EC 1.1.1.17
   NAD + D-mannitol-1-phosphate ⇌ NADH + H+ + D-fructose-6-phosphate  (cytosol)
   Genes: LGG_RS13925
   KEGG R00758

7. Arbutin 6-phosphate glucohydrolase, EC 3.2.1.86
   H2O + Arbutin-6P ⇌ D-glucose-6-phosphate + Quinol  (cytosol)
   Genes: LGG_RS05090 and LGG_RS00810

Genes: LGG_RS12890, LGG_RS01605, LGG_RS13925, LGG_RS05090, LGG_RS00810

Subsystem: Alternate Carbon Metabolism